K.pneumoniae_KPPR1 (kelwyres/Bactabolize): Vitamins and Cofactor Biosynthesis
Organism: Klebsiella pneumoniae
7 reactions and 8 genes.
The model file names no subsystems; reactions are grouped by the subsystem or pathway that their identifiers have in BiGG, VMH, KEGG or MetaCyc, so a group may be only a fragment of its pathway.

reaction | equation | compartment | EC | gene rule | PMID
Adenosylcobinamide-phosphate synthase | Adenosyl-cobyric acid + 1-Aminopropan-2-ol + ATP C10H12N5O13P3 -> Adenosyl cobinamide + ADP C10H12N5O10P2 + H+ + Phosphate | cytosol | 6.3.1.10 | cibB | -
Precorrin-4 C11-methyltransferase | S-Adenosyl-L-methionine + Cobalt-precorrin 4 -> S-Adenosyl-L-homocysteine + Cobalt-precorrin 5 + H+ | cytosol | 2.1.1.133 | cbiF | -
Precorrin-5 C1-methyltransferase | S-Adenosyl-L-methionine + Cobalt-precorrin 5 + H2O -> Acetaldehyde + S-Adenosyl-L-homocysteine + Cobalt-precorrin 6 + H+ | cytosol | 2.1.1.- | cbiG and cbiD | -
Precorrin-6Y C5,15-methyltransferase (decarboxylating) | 2 S-Adenosyl-L-methionine + Cobalt-dihydro-precorrin 6 -> 2 S-Adenosyl-L-homocysteine + CO2 + Cobalt-precorrin 8 + H+ | cytosol | 2.1.1.132 | cbiE and cbiT | -
Precorrin-8X methylmutase | Cobalt-precorrin 8 <-> Cobyrinate | cytosol | 5.4.99.60 | cbiC | -
Cob(II)yrinate a,c-diamide synthase (glutamine-hydrolysing) | 2 ATP C10H12N5O13P3 + Cobyrinate + 2 L-Glutamine + H2O -> 2 ADP C10H12N5O10P2 + Cob(II)yrinate a,c diamide + 2 L-Glutamate + H+ + Diphosphate | cytosol | - | - | -
Sirohydrochlorin cobaltochelatase | Co2+ + Dihydrosirohydrochlorin -> Cobalt-precorrin-2 + 3 H+ | cytosol | 4.99.1.3 | cbiK | -